Pathway: Microbial metabolism in diverse environments - Bradyrhizobium sp. BF49 (part 3 of 3)
KEGG pathway brad01120
Organism: Bradyrhizobium sp. BF49 (Prokaryotes > Bacteria > Alphaproteobacteria > Bradyrhizobium)
Derived from the reference map by orthology, which does not show that the pathway is active here.

[Further reactions]
Pyridoxamine <=> Pyridoxal. Pyridoxamine + H2O + Oxygen <=> Pyridoxal + Ammonia + Hydrogen peroxide (R01710, EC 1.4.3.5). Catalysed by pyridoxamine 5'-phosphate oxidase: BF49_2100.
Pyridoxine <=> Pyridoxal. Pyridoxine + Oxygen <=> Pyridoxal + Hydrogen peroxide (R01711, EC 1.4.3.5). Catalysed by pyridoxamine 5'-phosphate oxidase: BF49_2100.
L-Homoserine <=> O-Phospho-L-homoserine. ATP + L-Homoserine <=> ADP + O-Phospho-L-homoserine (R01771, EC 2.7.1.39). Catalysed by homoserine kinase type II: BF49_3348.
O-Phospho-L-homoserine <=> L-Threonine. O-Phospho-L-homoserine + H2O <=> L-Threonine + Orthophosphate (R01466, EC 4.2.3.1). Catalysed by threonine synthase: BF49_2764, BF49_4018, BF49_6765.
L-Threonine <=> Glycine. L-Threonine <=> Glycine + Acetaldehyde (R00751, EC 4.1.2.48). Catalysed by threonine aldolase: BF49_5939.
L-Homoserine <=> L-Aspartate 4-semialdehyde. L-Homoserine + NAD+ <=> L-Aspartate 4-semialdehyde + NADH + H+ (R01773, EC 1.1.1.3). Catalysed by homoserine dehydrogenase: BF49_0689.
L-Homoserine <=> L-Aspartate 4-semialdehyde. L-Homoserine + NADP+ <=> L-Aspartate 4-semialdehyde + NADPH + H+ (R01775, EC 1.1.1.3). Catalysed by homoserine dehydrogenase: BF49_0689.
L-Homoserine <=> O-Succinyl-L-homoserine. Succinyl-CoA + L-Homoserine <=> CoA + O-Succinyl-L-homoserine (R01777, EC 2.3.1.46). Catalysed by homoserine O-acetyltransferase/O-succinyltransferase: BF49_3259, BF49_4126, BF49_4572, BF49_4972; homoserine O-succinyltransferase/O-acetyltransferase: BF49_0539.
3-Hydroxy-9,10-secoandrosta-1,3,5(10)-triene-9,17-dione <=> 3,4-Dihydroxy-9,10-secoandrosta-1,3,5(10)-triene-9,17-dione. 3-Hydroxy-9,10-secoandrosta-1,3,5(10)-triene-9,17-dione + Reduced FMN + Oxygen <=> 3,4-Dihydroxy-9,10-secoandrosta-1,3,5(10)-triene-9,17-dione + FMN + H2O (R09819, EC 1.14.14.12). Catalysed by 3-hydroxy-9,10-secoandrosta-1,3,5(10)-triene-9,17-dione monooxygenase: BF49_5537.
2-Dehydro-3-deoxy-L-rhamnonate <=> 2,4-Diketo-3-deoxy-L-fuconate. 2-Dehydro-3-deoxy-L-rhamnonate + NAD+ <=> 2,4-Diketo-3-deoxy-L-fuconate + NADH + H+ (R11339, EC 1.1.1.401). Catalysed by 2-dehydro-3-deoxy-L-rhamnonate dehydrogenase (NAD+): BF49_1142.
D-Mannonate <=> D-Fructuronate. D-Mannonate + NAD+ <=> D-Fructuronate + NADH + H+ (R02454, EC 1.1.1.57). Catalysed by fructuronate reductase: BF49_4837.
epsilon-Caprolactone <=> 6-Hydroxyhexanoic acid. epsilon-Caprolactone + H2O <=> 6-Hydroxyhexanoic acid (R03751, EC 3.1.1.17). Catalysed by gluconolactonase: BF49_1312, BF49_1373, BF49_1736, BF49_1865, BF49_1874, BF49_4948, BF49_5226.
N-Succinyl-LL-2,6-diaminoheptanedioate <=> LL-2,6-Diaminoheptanedioate. N-Succinyl-LL-2,6-diaminoheptanedioate + H2O <=> Succinate + LL-2,6-Diaminoheptanedioate (R02734, EC 3.5.1.18). Catalysed by succinyl-diaminopimelate desuccinylase: BF49_3483.
LL-2,6-Diaminoheptanedioate <=> meso-2,6-Diaminoheptanedioate (R02735, EC 5.1.1.7). Catalysed by diaminopimelate epimerase: BF49_0379.
meso-2,6-Diaminoheptanedioate <=> L-Lysine. meso-2,6-Diaminoheptanedioate <=> L-Lysine + CO2 (R00451, EC 4.1.1.20). Catalysed by diaminopimelate decarboxylase: BF49_3279.
Vanillate <=> 3,4-Dihydroxybenzoate. Vanillate + Oxygen + NADH + H+ <=> 3,4-Dihydroxybenzoate + NAD+ + H2O + Formaldehyde (R05274, EC 1.14.13.82). Catalysed by vanillate monooxygenase: BF49_2414; vanillate monooxygenase ferredoxin subunit: BF49_2412.
L-Fuculose 1-phosphate <=> (S)-Lactaldehyde + Glycerone phosphate. L-Fuculose 1-phosphate <=> Glycerone phosphate + (S)-Lactaldehyde (R02262, EC 4.1.2.17). Catalysed by L-fuculose-phosphate aldolase: BF49_1326, BF49_5423.
2-Carboxy-2,5-dihydro-5-oxofuran-2-acetate <=> 3-Carboxy-cis,cis-muconate (R03307, EC 5.5.1.2). Catalysed by 3-carboxy-cis,cis-muconate cycloisomerase: BF49_1527, BF49_4053, BF49_5982.
2-Carboxy-2,5-dihydro-5-oxofuran-2-acetate <=> 2-Oxo-2,3-dihydrofuran-5-acetate. 2-Carboxy-2,5-dihydro-5-oxofuran-2-acetate <=> 2-Oxo-2,3-dihydrofuran-5-acetate + CO2 (R03470, EC 4.1.1.44). Catalysed by 4-carboxymuconolactone decarboxylase: BF49_3273, BF49_5980, BF49_6918, BF49_7168.
Geranoyl-CoA <=> 3-(4-Methylpent-3-en-1-yl)pent-2-enedioyl-CoA. ATP + Geranoyl-CoA + HCO3- <=> ADP + Orthophosphate + 3-(4-Methylpent-3-en-1-yl)pent-2-enedioyl-CoA (R03494, EC 6.4.1.5). Catalysed by geranyl-CoA carboxylase alpha subunit: BF49_7199; geranyl-CoA carboxylase beta subunit: BF49_7200.
3-Hydroxy-3-(4-methylpent-3-en-1-yl)glutaryl-CoA <=> 7-Methyl-3-oxo-6-octenoyl-CoA. 3-Hydroxy-3-(4-methylpent-3-en-1-yl)glutaryl-CoA <=> 7-Methyl-3-oxo-6-octenoyl-CoA + Acetate (R08090, EC 4.1.3.4). Catalysed by hydroxymethylglutaryl-CoA lyase: BF49_0146, BF49_3682, BF49_7094.
7-Methyl-3-oxo-6-octenoyl-CoA <=> 5-Methylhex-4-enoyl-CoA + Acetyl-CoA. 7-Methyl-3-oxo-6-octenoyl-CoA + CoA <=> 5-Methylhex-4-enoyl-CoA + Acetyl-CoA (R08091, EC 2.3.1.16). Catalysed by acetyl-CoA acyltransferase: BF49_2922, BF49_3229, BF49_4174.
(2E)-5-Methylhexa-2,4-dienoyl-CoA <=> 3-Hydroxy-5-methylhex-4-enoyl-CoA. (2E)-5-Methylhexa-2,4-dienoyl-CoA + H2O <=> 3-Hydroxy-5-methylhex-4-enoyl-CoA (R08093, EC 4.2.1.17). Catalysed by enoyl-CoA hydratase: BF49_1656; 3-hydroxyacyl-CoA dehydrogenase / enoyl-CoA hydratase / 3-hydroxybutyryl-CoA epimerase: BF49_2373, BF49_3997.
3-Hydroxy-5-methylhex-4-enoyl-CoA <=> 5-Methyl-3-oxo-4-hexenoyl-CoA. 3-Hydroxy-5-methylhex-4-enoyl-CoA + NAD+ <=> 5-Methyl-3-oxo-4-hexenoyl-CoA + NADH + H+ (R08094, EC 1.1.1.35). Catalysed by 3-hydroxyacyl-CoA dehydrogenase / enoyl-CoA hydratase / 3-hydroxybutyryl-CoA epimerase: BF49_2373, BF49_3997.
5-Methyl-3-oxo-4-hexenoyl-CoA <=> 3-Methylcrotonyl-CoA. 5-Methyl-3-oxo-4-hexenoyl-CoA + CoA <=> 3-Methylcrotonyl-CoA + Acetyl-CoA (R08095, EC 2.3.1.16). Catalysed by acetyl-CoA acyltransferase: BF49_2922, BF49_3229, BF49_4174.
(S)-Mandelate <=> (R)-Mandelate (R03791, EC 5.1.2.2). Catalysed by mandelate racemase: BF49_3154.
4-Hydroxyphenylglyoxylate <=> 4-Hydroxybenzaldehyde. 4-Hydroxyphenylglyoxylate <=> 4-Hydroxybenzaldehyde + CO2 (R02672, EC 4.1.1.7). Catalysed by benzoylformate decarboxylase: BF49_2778, BF49_3128.
(S)-4-Hydroxymandelate <=> (R)-4-Hydroxymandelate (R04161, EC 5.1.2.2). Catalysed by mandelate racemase: BF49_3154.
2-Chloromaleylacetate <=> 2-Maleylacetate. 2-Chloromaleylacetate + NADH <=> 2-Maleylacetate + NAD+ + Cl- (R05355, EC 1.3.1.32). Catalysed by maleylacetate reductase: BF49_1390, BF49_7192.
O-Phospho-L-serine <=> 3-Phosphonooxypyruvate. O-Phospho-L-serine + 2-Oxoglutarate <=> 3-Phosphonooxypyruvate + L-Glutamate (R04173, EC 2.6.1.52). Catalysed by phosphoserine aminotransferase: BF49_2924.
2,3,4,5-Tetrahydrodipicolinate <=> (2S,4S)-4-Hydroxy-2,3,4,5-tetrahydrodipicolinate. 2,3,4,5-Tetrahydrodipicolinate + NAD+ + H2O <=> (2S,4S)-4-Hydroxy-2,3,4,5-tetrahydrodipicolinate + NADH + H+ (R04198, EC 1.17.1.8). Catalysed by 4-hydroxy-tetrahydrodipicolinate reductase: BF49_0156.
2,3,4,5-Tetrahydrodipicolinate <=> (2S,4S)-4-Hydroxy-2,3,4,5-tetrahydrodipicolinate. 2,3,4,5-Tetrahydrodipicolinate + NADP+ + H2O <=> (2S,4S)-4-Hydroxy-2,3,4,5-tetrahydrodipicolinate + NADPH + H+ (R04199, EC 1.17.1.8). Catalysed by 4-hydroxy-tetrahydrodipicolinate reductase: BF49_0156.
Protoanemonin <=> cis-Acetylacrylate. Protoanemonin + H2O <=> cis-Acetylacrylate (R05510, EC 3.1.1.45). Catalysed by carboxymethylenebutenolidase: BF49_2305, BF49_2977, BF49_4675, BF49_4833, BF49_7316.
2-Pyrone-4,6-dicarboxylate <=> (1E)-4-Oxobut-1-ene-1,2,4-tricarboxylate. 2-Pyrone-4,6-dicarboxylate + H2O <=> (1E)-4-Oxobut-1-ene-1,2,4-tricarboxylate (R04277, EC 3.1.1.57). Catalysed by 2-pyrone-4,6-dicarboxylate lactonase: BF49_1201, BF49_3410.
2-Bromomaleylacetate <=> 2-Maleylacetate. 2-Bromomaleylacetate + NADH + H+ <=> 2-Maleylacetate + NAD+ + Bromide (R07781, EC 1.3.1.32). Catalysed by maleylacetate reductase: BF49_1390, BF49_7192.
2,3,4,5-Tetrahydrodipicolinate <=> N-Succinyl-2-L-amino-6-oxoheptanedioate. Succinyl-CoA + 2,3,4,5-Tetrahydrodipicolinate + H2O <=> CoA + N-Succinyl-2-L-amino-6-oxoheptanedioate (R04365, EC 2.3.1.117). Catalysed by 2,3,4,5-tetrahydropyridine-2,6-dicarboxylate N-succinyltransferase: BF49_3481.
N-Succinyl-LL-2,6-diaminoheptanedioate <=> N-Succinyl-2-L-amino-6-oxoheptanedioate. N-Succinyl-LL-2,6-diaminoheptanedioate + 2-Oxoglutarate <=> N-Succinyl-2-L-amino-6-oxoheptanedioate + L-Glutamate (R04475, EC 2.6.1.17). Catalysed by acetylornithine/N-succinyldiaminopimelate aminotransferase: BF49_6915; N-succinyldiaminopimelate aminotransferase: BF49_0232, BF49_1244.
cis-4-Carboxymethylenebut-2-en-4-olide <=> 2-Maleylacetate. cis-4-Carboxymethylenebut-2-en-4-olide + H2O <=> 2-Maleylacetate (R03893, EC 3.1.1.45). Catalysed by carboxymethylenebutenolidase: BF49_2305, BF49_2977, BF49_4675, BF49_4833, BF49_7316.
3-Sulfocatechol <=> 2-Hydroxymuconate. 3-Sulfocatechol + Oxygen + H2O <=> 2-Hydroxymuconate + Sulfite (R07795, EC 1.13.11.2). Catalysed by catechol 2,3-dioxygenase: BF49_2811, BF49_7169.
Ethanol <=> Acetaldehyde. Ethanol + 2 Ferricytochrome c <=> 2 Ferrocytochrome c + Acetaldehyde + 2 H+ (R05198, EC 1.1.2.8). Catalysed by alcohol dehydrogenase (cytochrome c): BF49_5350, BF49_5373.
Parathion <=> Paraoxon. Parathion + [Reduced NADPH---hemoprotein reductase] + Oxygen <=> Paraoxon + [Oxidized NADPH---hemoprotein reductase] + Sulfur + H2O (R05259, EC 1.14.14.1). Catalysed by cytochrome P450 / NADPH-cytochrome P450 reductase: BF49_1812.
2-Chloroethanol <=> Chloroacetaldehyde. 2-Chloroethanol + 2 Ferricytochrome c <=> Chloroacetaldehyde + 2 Ferrocytochrome c + 2 H+ (R05285, EC 1.1.2.8). Catalysed by alcohol dehydrogenase (cytochrome c): BF49_5350, BF49_5373.
Chloroacetaldehyde <=> Chloroacetic acid. Chloroacetaldehyde + NAD+ + H2O <=> Chloroacetic acid + NADH + H+ (R05286, EC 1.2.1.3). Catalysed by aldehyde dehydrogenase (NAD+): BF49_1272, BF49_1867, BF49_3132.
Chloroacetic acid <=> Glycolate. Chloroacetic acid + H2O <=> Glycolate + Hydrochloric acid (R05287, EC 3.8.1.2, 3.8.1.3). Catalysed by 2-haloacid dehalogenase: BF49_0687, BF49_3087; haloacetate dehalogenase: BF49_3030.
trans-3-Chloro-2-propene-1-ol <=> trans-3-Chloroallyl aldehyde. trans-3-Chloro-2-propene-1-ol + NAD+ <=> trans-3-Chloroallyl aldehyde + NADH + H+ (R05233, EC 1.1.1.1). Catalysed by S-(hydroxymethyl)glutathione dehydrogenase / alcohol dehydrogenase: BF49_4089, BF49_5355, BF49_5361; alcohol dehydrogenase, propanol-preferring: BF49_0969, BF49_1904.
trans-3-Chloroallyl aldehyde <=> trans-3-Chloroacrylic acid. trans-3-Chloroallyl aldehyde + H2O <=> trans-3-Chloroacrylic acid + 2 H+ (R05237, EC 1.2.1.3). Catalysed by aldehyde dehydrogenase (NAD+): BF49_1272, BF49_1867, BF49_3132.
cis-3-Chloro-2-propene-1-ol <=> cis-3-Chloroallyl aldehyde. cis-3-Chloro-2-propene-1-ol + NAD+ <=> cis-3-Chloroallyl aldehyde + NADH + H+ (R05234, EC 1.1.1.1). Catalysed by S-(hydroxymethyl)glutathione dehydrogenase / alcohol dehydrogenase: BF49_4089, BF49_5355, BF49_5361; alcohol dehydrogenase, propanol-preferring: BF49_0969, BF49_1904.
cis-3-Chloroallyl aldehyde <=> cis-3-Chloroacrylic acid. cis-3-Chloroallyl aldehyde + H2O <=> cis-3-Chloroacrylic acid + 2 H+ (R05238, EC 1.2.1.3). Catalysed by aldehyde dehydrogenase (NAD+): BF49_1272, BF49_1867, BF49_3132.
2,4-Dichlorophenoxyacetate <=> 2,4-Dichlorophenol. 2,4-Dichlorophenoxyacetate + 2-Oxoglutarate + Oxygen <=> 2,4-Dichlorophenol + Glyoxylate + Succinate + CO2 (R05419, EC 1.14.11.-). Catalysed by 2,4-dichlorophenoxyacetate dioxygenase: BF49_4270.
3-Vinylcatechol <=> 2-Hydroxy-6-oxoocta-2,4,7-trienoate. 3-Vinylcatechol + Oxygen <=> 2-Hydroxy-6-oxoocta-2,4,7-trienoate (R05404, EC 1.13.11.2). Catalysed by catechol 2,3-dioxygenase: BF49_2811, BF49_7169.
Benzoylacetyl-CoA <=> Benzoyl-CoA. Benzoylacetyl-CoA + CoA <=> Benzoyl-CoA + Acetyl-CoA (R05506, EC 2.3.1.16). Catalysed by acetyl-CoA acyltransferase: BF49_2922, BF49_3229, BF49_4174.
3-(3-Hydroxyphenyl)propanoic acid <=> 3-(2,3-Dihydroxyphenyl)propanoate. 3-(3-Hydroxyphenyl)propanoic acid + Oxygen + NADH + H+ <=> 3-(2,3-Dihydroxyphenyl)propanoate + H2O + NAD+ (R06786, EC 1.14.13.127). Catalysed by 3-(3-hydroxy-phenyl)propionate hydroxylase: BF49_0499, BF49_6344.
Phenylpropanoate <=> cis-3-(Carboxy-ethyl)-3,5-cyclo-hexadiene-1,2-diol. Phenylpropanoate + Oxygen + NADH + H+ <=> cis-3-(Carboxy-ethyl)-3,5-cyclo-hexadiene-1,2-diol + NAD+ (R06782, EC 1.14.12.19). Catalysed by 3-phenylpropionate/trans-cinnamate dioxygenase ferredoxin reductase component: BF49_1851.
4-Chlorophenoxyacetate <=> 4-Chlorophenol. 4-Chlorophenoxyacetate + 2-Oxoglutarate + Oxygen <=> 4-Chlorophenol + Glyoxylate + Succinate + CO2 (R05493, EC 1.14.11.-). Catalysed by 2,4-dichlorophenoxyacetate dioxygenase: BF49_4270.
4-Chlorocatechol <=> 3-Chloro-cis,cis-muconate. 4-Chlorocatechol + Oxygen <=> 3-Chloro-cis,cis-muconate (R04258, EC 1.13.11.1). Catalysed by catechol 1,2-dioxygenase: BF49_7260.
4-Chlorocatechol <=> 5-Chloro-2-hydroxymuconic semialdehyde. 4-Chlorocatechol + Oxygen <=> 5-Chloro-2-hydroxymuconic semialdehyde (R05406, EC 1.13.11.2). Catalysed by catechol 2,3-dioxygenase: BF49_2811, BF49_7169.
cis-2-Chloro-4-carboxymethylenebut-2-en-1,4-olide <=> 2-Chloromaleylacetate. cis-2-Chloro-4-carboxymethylenebut-2-en-1,4-olide + H2O <=> 2-Chloromaleylacetate (R05511, EC 3.1.1.45). Catalysed by carboxymethylenebutenolidase: BF49_2305, BF49_2977, BF49_4675, BF49_4833, BF49_7316.
trans-4-Carboxymethylenebut-2-en-4-olide <=> 2-Maleylacetate. trans-4-Carboxymethylenebut-2-en-4-olide + H2O <=> 2-Maleylacetate (R06838, EC 3.1.1.45). Catalysed by carboxymethylenebutenolidase: BF49_2305, BF49_2977, BF49_4675, BF49_4833, BF49_7316.
Cyanuric acid <=> 1-Carboxybiuret. Cyanuric acid + H2O <=> 1-Carboxybiuret (R12332, EC 3.5.2.15). Catalysed by cyanuric acid amidohydrolase: BF49_2819.
Urea-1-carboxylate <=> CO2. Urea-1-carboxylate + H2O <=> 2 CO2 + 2 Ammonia (R00005, EC 3.5.1.54). Catalysed by allophanate hydrolase: BF49_5027, BF49_5834.
Biuret <=> Urea-1-carboxylate. Biuret + H2O <=> Urea-1-carboxylate + Ammonia (R05563, EC 3.5.1.84). Catalysed by biuret amidohydrolase: BF49_1962, BF49_5478.
D-Mannonate <=> 2-Dehydro-3-deoxy-D-gluconate. D-Mannonate <=> 2-Dehydro-3-deoxy-D-gluconate + H2O (R05606, EC 4.2.1.8). Catalysed by mannonate dehydratase: BF49_4843.
Ferulate <=> Feruloyl-CoA. Ferulate + CoA + ATP <=> Feruloyl-CoA + Products of ATP breakdown (R05744, EC 6.2.1.34). Catalysed by trans-feruloyl-CoA synthase: BF49_3225, BF49_4144.
N-Cyclohexylformamide <=> Cyclohexyl isocyanide. N-Cyclohexylformamide <=> Cyclohexyl isocyanide + H2O (R05771, EC 4.2.1.103). Catalysed by cyclohexyl-isocyanide hydratase: BF49_0765.
(R)-Limonene <=> Limonene-1,2-epoxide. (R)-Limonene + NADH + Oxygen + H+ <=> Limonene-1,2-epoxide + NAD+ + H2O (R06398, EC 1.14.13.107). Catalysed by limonene 1,2-monooxygenase: BF49_7289.
2,5-Dichloro-carboxymethylenebut-2-en-4-olide <=> 2,5-Dichloro-4-oxohex-2-enedioate. 2,5-Dichloro-carboxymethylenebut-2-en-4-olide + H2O <=> 2,5-Dichloro-4-oxohex-2-enedioate (R06835, EC 3.1.1.45). Catalysed by carboxymethylenebutenolidase: BF49_2305, BF49_2977, BF49_4675, BF49_4833, BF49_7316.
2,5-Dichloro-4-oxohex-2-enedioate <=> 2-Chloro-3-oxoadipate. 2,5-Dichloro-4-oxohex-2-enedioate + 2 NADH + 2 H+ <=> 2-Chloro-3-oxoadipate + Hydrochloric acid + 2 NAD+ (R06848, EC 1.3.1.32). Catalysed by maleylacetate reductase: BF49_1390, BF49_7192.
1-Hydroxymethylnaphthalene <=> 1-Naphthaldehyde. 1-Hydroxymethylnaphthalene + NAD+ <=> 1-Naphthaldehyde + NADH + H+ (R06917, EC 1.1.1.1). Catalysed by S-(hydroxymethyl)glutathione dehydrogenase / alcohol dehydrogenase: BF49_4089, BF49_5355, BF49_5361; alcohol dehydrogenase, propanol-preferring: BF49_0969, BF49_1904.
(2-Naphthyl)methanol <=> 2-Naphthaldehyde. (2-Naphthyl)methanol + NAD+ <=> 2-Naphthaldehyde + NADH + H+ (R06927, EC 1.1.1.1). Catalysed by S-(hydroxymethyl)glutathione dehydrogenase / alcohol dehydrogenase: BF49_4089, BF49_5355, BF49_5361; alcohol dehydrogenase, propanol-preferring: BF49_0969, BF49_1904.
Phenylacetonitrile <=> 2-Phenylacetamide. Phenylacetonitrile + H2O <=> 2-Phenylacetamide (R07854, EC 4.2.1.84). Catalysed by nitrile hydratase subunit alpha: BF49_7011; nitrile hydratase subunit beta: BF49_7012.
2-Phenylacetamide <=> Phenylacetic acid. 2-Phenylacetamide + H2O <=> Phenylacetic acid + Ammonia (R02540, EC 3.5.1.4). Catalysed by amidase: BF49_0537, BF49_0581, BF49_1341, BF49_1778, BF49_2820, BF49_4919, BF49_7215.
Phenylacetonitrile <=> Phenylacetic acid. Phenylacetonitrile + 2 H2O <=> Phenylacetic acid + Ammonia (R07855, EC 3.5.5.1). Catalysed by nitrilase: BF49_6424.
alpha-Oxo-benzeneacetic acid <=> Benzaldehyde. alpha-Oxo-benzeneacetic acid <=> Benzaldehyde + CO2 (R01764, EC 4.1.1.7). Catalysed by benzoylformate decarboxylase: BF49_2778, BF49_3128.
Bromoxynil <=> 3,5-Dibromo-4-hydroxybenzamide. Bromoxynil + H2O <=> 3,5-Dibromo-4-hydroxybenzamide (R07780, EC 4.2.1.84). Catalysed by nitrile hydratase subunit alpha: BF49_7011; nitrile hydratase subunit beta: BF49_7012.
3-Hydroxy-5-oxohexanoate <=> 3-Hydroxy-5-oxohexanoyl-CoA. 3-Hydroxy-5-oxohexanoate + Acetyl-CoA <=> 3-Hydroxy-5-oxohexanoyl-CoA + Acetate (R07832, EC 2.8.3.8). Catalysed by acetate CoA/acetoacetate CoA-transferase alpha subunit: BF49_3551, BF49_5251; acetate CoA/acetoacetate CoA-transferase beta subunit: BF49_3550, BF49_5250.
Thiobenzamide <=> Thiobenzamide S-oxide. Thiobenzamide + Oxygen + NADPH + H+ <=> Thiobenzamide S-oxide + NADP+ + H2O (R07836, EC 1.14.13.-). Catalysed by monooxygenase: BF49_5704.
Thiobenzamide S-oxide <=> Thiobenzamide S,S-dioxide. Thiobenzamide S-oxide + NADPH + H+ + Oxygen <=> Thiobenzamide S,S-dioxide + NADP+ + H2O (R07837, EC 1.14.13.-). Catalysed by monooxygenase: BF49_5704.
Benzonitrile <=> Benzoate. Benzonitrile + 2 H2O <=> Benzoate + Ammonia (R05591, EC 3.5.5.1). Catalysed by nitrilase: BF49_6424.
Benzonitrile <=> Benzamide. Benzonitrile + H2O <=> Benzamide (R05596, EC 4.2.1.84). Catalysed by nitrile hydratase subunit alpha: BF49_7011; nitrile hydratase subunit beta: BF49_7012.
Benzamide <=> Benzoate. Benzamide + H2O <=> Benzoate + Ammonia (R05590, EC 3.5.1.4). Catalysed by amidase: BF49_0537, BF49_0581, BF49_1341, BF49_1778, BF49_2820, BF49_4919, BF49_7215.
Trinitrotoluene <=> 4-Hydroxylamino-2,6-dinitrotoluene. Trinitrotoluene + 2 NADPH + 2 H+ <=> 4-Hydroxylamino-2,6-dinitrotoluene + 2 NADP+ + H2O (R08014, EC 1.-.-.-). Catalysed by N-ethylmaleimide reductase: BF49_2358, BF49_3130.
Trinitrotoluene <=> 4-Hydroxylamino-2,6-dinitrotoluene. Trinitrotoluene + 2 NADH + 2 H+ <=> 4-Hydroxylamino-2,6-dinitrotoluene + 2 NAD+ + H2O (R08017, EC 1.-.-.-). Catalysed by N-ethylmaleimide reductase: BF49_2358, BF49_3130.
Trinitrotoluene <=> 2-Hydroxylamino-4,6-dinitrotoluene. Trinitrotoluene + 2 NADH + 2 H+ <=> 2-Hydroxylamino-4,6-dinitrotoluene + 2 NAD+ + H2O (R08042, EC 1.-.-.-). Catalysed by N-ethylmaleimide reductase: BF49_2358, BF49_3130.
Citronellyl-CoA <=> Geranoyl-CoA. Citronellyl-CoA + Acceptor <=> Geranoyl-CoA + Reduced acceptor (R08089, EC 1.3.99.-). Catalysed by citronellyl-CoA dehydrogenase: BF49_7204.
3-Fluorocatechol <=> 2-Fluoro-cis,cis-muconate. 3-Fluorocatechol + Oxygen <=> 2-Fluoro-cis,cis-muconate (R08114, EC 1.13.11.1). Catalysed by catechol 1,2-dioxygenase: BF49_7260.
5-Fluoromuconolactone <=> 2-Maleylacetate. 5-Fluoromuconolactone + H2O <=> 2-Maleylacetate + Hydrofluoric acid (R08120, EC 3.1.1.45). Catalysed by carboxymethylenebutenolidase: BF49_2305, BF49_2977, BF49_4675, BF49_4833, BF49_7316.
4-Fluorocatechol <=> 3-Fluoro-cis,cis-muconate. 4-Fluorocatechol + Oxygen <=> 3-Fluoro-cis,cis-muconate (R08115, EC 1.13.11.1). Catalysed by catechol 1,2-dioxygenase: BF49_7260.
4-Fluoromuconolactone <=> 2-Maleylacetate. 4-Fluoromuconolactone + H2O <=> 2-Maleylacetate + Hydrofluoric acid (R08121, EC 3.1.1.45). Catalysed by carboxymethylenebutenolidase: BF49_2305, BF49_2977, BF49_4675, BF49_4833, BF49_7316.
L-Fucose <=> L-Fucono-1,5-lactone. L-Fucose + NAD+ <=> L-Fucono-1,5-lactone + NADH + H+ (R08926, EC 1.1.1.122). Catalysed by D-threo-aldose 1-dehydrogenase: BF49_1311, BF49_3902.
L-Fucono-1,5-lactone <=> L-Fuconate. L-Fucono-1,5-lactone + H2O <=> L-Fuconate (R10689, EC 3.1.1.120). Catalysed by L-fucono-1,5-lactonase: BF49_3903.
2-Dehydro-3-deoxy-L-fuconate <=> 2,4-Diketo-3-deoxy-L-fuconate. 2-Dehydro-3-deoxy-L-fuconate + NAD+ <=> 2,4-Diketo-3-deoxy-L-fuconate + NADH + H+ (R10690, EC 1.1.1.434). Catalysed by 2-dehydro-3-deoxy-L-fuconate 4-dehydrogenase: BF49_1141.
Tetrachlorocatechol <=> Tetrachloro-cis,cis-muconate. Tetrachlorocatechol + Oxygen <=> Tetrachloro-cis,cis-muconate (R09134, EC 1.13.11.1). Catalysed by catechol 1,2-dioxygenase: BF49_7260.
2,3,5-Trichlorodienelactone <=> 2,3,5-Trichloromaleylacetate. 2,3,5-Trichlorodienelactone + H2O <=> 2,3,5-Trichloromaleylacetate (R09136, EC 3.1.1.45). Catalysed by carboxymethylenebutenolidase: BF49_2305, BF49_2977, BF49_4675, BF49_4833, BF49_7316.
2,3,5-Trichloromaleylacetate <=> 2,4-Dichloro-3-oxoadipate. 2,3,5-Trichloromaleylacetate + 2 NADH + 2 H+ <=> 2,4-Dichloro-3-oxoadipate + 2 NAD+ + Hydrochloric acid (R09137, EC 1.3.1.32). Catalysed by maleylacetate reductase: BF49_1390, BF49_7192.
2,3,5-Trichloromaleylacetate <=> 2,4-Dichloro-3-oxoadipate. 2,3,5-Trichloromaleylacetate + 2 NADPH + 2 H+ <=> 2,4-Dichloro-3-oxoadipate + 2 NADP+ + Hydrochloric acid (R09138, EC 1.3.1.32). Catalysed by maleylacetate reductase: BF49_1390, BF49_7192.
3-Chloro-2-methyldienelactone <=> 3-Chloro-2-methylmaleylacetate. 3-Chloro-2-methyldienelactone + H2O <=> 3-Chloro-2-methylmaleylacetate (R09220, EC 3.1.1.45). Catalysed by carboxymethylenebutenolidase: BF49_2305, BF49_2977, BF49_4675, BF49_4833, BF49_7316.
2-Chloro-5-methyl-cis-dienelactone <=> 2-Chloro-5-methylmaleylacetate. 2-Chloro-5-methyl-cis-dienelactone + H2O <=> 2-Chloro-5-methylmaleylacetate (R09222, EC 3.1.1.45). Catalysed by carboxymethylenebutenolidase: BF49_2305, BF49_2977, BF49_4675, BF49_4833, BF49_7316.
2-Chloro-5-methylmaleylacetate <=> 5-Methylmaleylacetate. 2-Chloro-5-methylmaleylacetate + NADH + H+ <=> 5-Methylmaleylacetate + NAD+ + Hydrochloric acid (R09223, EC 1.3.1.32). Catalysed by maleylacetate reductase: BF49_1390, BF49_7192.
5-Methylmaleylacetate <=> 2-Methyl-3-oxoadipate. 5-Methylmaleylacetate + NADH + H+ <=> 2-Methyl-3-oxoadipate + NAD+ (R09224, EC 1.3.1.32). Catalysed by maleylacetate reductase: BF49_1390, BF49_7192.
(S)-Limonene <=> (4S)-Limonene-1,2-epoxide. (S)-Limonene + NADH + H+ + Oxygen <=> (4S)-Limonene-1,2-epoxide + NAD+ + H2O (R09385, EC 1.14.13.107). Catalysed by limonene 1,2-monooxygenase: BF49_7289.
(S)-Limonene <=> (4S)-Limonene-1,2-epoxide. (S)-Limonene + NADPH + Oxygen + H+ <=> (4S)-Limonene-1,2-epoxide + NADP+ + H2O (R09389, EC 1.14.13.107). Catalysed by limonene 1,2-monooxygenase: BF49_7289.
(R)-Limonene <=> Limonene-1,2-epoxide. (R)-Limonene + NADPH + Oxygen + H+ <=> Limonene-1,2-epoxide + NADP+ + H2O (R09393, EC 1.14.13.107). Catalysed by limonene 1,2-monooxygenase: BF49_7289.
1D-chiro-Inositol <=> 1-Keto-D-chiro-inositol. 1D-chiro-Inositol + NAD+ <=> 1-Keto-D-chiro-inositol + NADH + H+ (R09951, EC 1.1.1.369). Catalysed by myo-inositol 2-dehydrogenase / D-chiro-inositol 1-dehydrogenase: BF49_1336.
Methanesulfonic acid <=> Sulfite. Methanesulfonic acid + Reduced FMN + Oxygen <=> FMN + Sulfite + H2O + Formaldehyde (R10206, EC 1.14.14.34, 1.14.14.5). Catalysed by alkanesulfonate monooxygenase: BF49_2689.
Furfural <=> 2-Furoate. Furfural + H2O + Oxygen <=> 2-Furoate + Hydrogen peroxide (R10212). Catalysed by 5-(hydroxymethyl)furfural/furfural oxidase: BF49_1118.
5-Hydroxymethyl-2-furaldehyde <=> 2,5-Furandicarboxylate. 5-Hydroxymethyl-2-furaldehyde + 3 Oxygen + 2 H2O <=> 2,5-Furandicarboxylate + 3 Hydrogen peroxide (R10858, EC 1.1.3.47). Catalysed by 5-(hydroxymethyl)furfural/furfural oxidase: BF49_1118.
3,24-Dioxocholest-4-en-26-oyl-CoA <=> 3-Oxochol-4-en-24-oyl-CoA. 3,24-Dioxocholest-4-en-26-oyl-CoA + CoA <=> 3-Oxochol-4-en-24-oyl-CoA + Propanoyl-CoA (R13467, EC 2.3.1.16). Catalysed by acetyl-CoA acyltransferase: BF49_2922, BF49_3229, BF49_4174.
3,22-Dioxochol-4-en-24-oyl-CoA <=> 3-Oxopregnene-20-carboxyl-CoA. 3,22-Dioxochol-4-en-24-oyl-CoA + CoA <=> 3-Oxopregnene-20-carboxyl-CoA + Acetyl-CoA (R13471, EC 2.3.1.16). Catalysed by acetyl-CoA acyltransferase: BF49_2922, BF49_3229, BF49_4174.
3-[(3aS,4S,5R,7aS)-5-Hydroxy-7a-methyl-1-oxooctahydro-1H-inden-4-yl]-3-oxopropanoyl-CoA <=> (3aS,4S,5R,7aS)-5-Hydroxy-7a-methyl-1-oxooctahydro-1H-indene-4-carboxyl-CoA + Acetyl-CoA. 3-[(3aS,4S,5R,7aS)-5-Hydroxy-7a-methyl-1-oxooctahydro-1H-inden-4-yl]-3-oxopropanoyl-CoA + CoA <=> (3aS,4S,5R,7aS)-5-Hydroxy-7a-methyl-1-oxooctahydro-1H-indene-4-carboxyl-CoA + Acetyl-CoA (R13479, EC 2.3.1.16). Catalysed by acetyl-CoA acyltransferase: BF49_2922, BF49_3229, BF49_4174.
9-Carboxy-6-methyl-3,7-dioxononanoyl-CoA <=> 7-Carboxy-4-methyl-5-oxoheptanoyl-CoA. 9-Carboxy-6-methyl-3,7-dioxononanoyl-CoA + CoA <=> 7-Carboxy-4-methyl-5-oxoheptanoyl-CoA + Acetyl-CoA (R13483, EC 2.3.1.16). Catalysed by acetyl-CoA acyltransferase: BF49_2922, BF49_3229, BF49_4174.
4-Nitrobenzoate <=> 4-Hydroxylaminobenzoate. 4-Nitrobenzoate + 2 NADPH + 2 H+ <=> 4-Hydroxylaminobenzoate + 2 NADP+ + H2O (R13557, EC 1.7.1.-). Catalysed by 4-nitrobenzoate reductase: BF49_3707.
Triuret <=> 1-Carboxybiuret. Triuret + H2O <=> 1-Carboxybiuret + Ammonia (R13636, EC 3.5.2.-). Catalysed by triuret hydrolase: BF49_1962.

[Other genes on the map]
BF49_0508: AlphamethylacylCoA racemase EC 51994 [K01796; EC 5.1.99.4]
BF49_1329: Lfucose mutarotase [K02431; EC 5.1.3.29]
BF49_5745: Fucose operon fucU protein [K02431; EC 5.1.3.29]
BF49_5756: Ferredoxin 2Fe2S [K04755]
BF49_5267: Bll6196 protein [K16254]
BF49_0649: bll0129 hypothetical protein [K26933; EC 4.2.99.25]
BF49_6169: FIG00740931 hypothetical protein [K27848; EC 2.3.1.318]
BF49_2805: EnoylCoA hydratase EC 42117 [K28232; EC 4.2.1.-]

[Modules complete in this genome]
Pentose phosphate pathway (Pentose phosphate cycle) (M00004)
Pentose phosphate pathway, oxidative phase, glucose-6P => ribulose-5P (M00006)
Pentose phosphate pathway, non-oxidative phase, fructose-6P => ribose-5P (M00007)
Assimilatory sulfate reduction, sulfate => H2S (M00176)
Denitrification, nitrate => nitrogen (M00529)
Assimilatory nitrate reduction, nitrate => ammonia (M00531)
Sulfur oxidation, SOX system, thiosulfate => sulfate (M00595)
Phosphate acetyltransferase-acetate kinase pathway, acetyl-CoA => acetate (M00579)
CAM (Crassulacean acid metabolism), dark (M00168)
Reductive pentose phosphate cycle (Calvin cycle) (M00165)
CAM (Crassulacean acid metabolism), light (M00169)
